Polyketide sugar unit biosynthesis - Nocardioides sp. Arc9.136
KEGG pathway nocr00523
Organism: Nocardioides sp. Arc9.136 (Prokaryotes > Bacteria > Actinomycetota > Nocardioides)
Derived from the reference map by orthology, which does not show that the pathway is active here.
Only part of this genome's gene assignments is listed here.
Class: Metabolism > Metabolism of terpenoids and polyketides

[dTDP-L-Rha biosynthesis, Glc-1P => dTDP-L-Rha (module M00793, partly present)]
1. D-Glucose 1-phosphate => dTDP-glucose. dTTP + D-Glucose 1-phosphate <=> Diphosphate + dTDP-glucose (R02328, EC 2.7.7.24). Catalysed by glucose-1-phosphate thymidylyltransferase: rfbA (OSR43_18625).
2. dTDP-glucose => dTDP-4-oxo-6-deoxy-D-glucose. dTDP-glucose <=> dTDP-4-oxo-6-deoxy-D-glucose + H2O (R06513, EC 4.2.1.46). Catalysed by dTDP-glucose 4,6-dehydratase: OSR43_11910, rfbB (OSR43_18630).
3. dTDP-4-oxo-6-deoxy-D-glucose <=> dTDP-4-dehydro-beta-L-rhamnose (R06514, EC 5.1.3.13). Catalysed by dTDP-4-dehydrorhamnose 3,5-epimerase: rfbC (OSR43_00185).
4. dTDP-4-dehydro-beta-L-rhamnose => dTDP-L-rhamnose. Reaction R02777.
